Valine, leucine and isoleucine biosynthesis in an organism that the file does not name
Subsystem of ecModel (Yeast-Species-GEMs, ec_yHMPu5000034710_Kluyveromyces_dobzhanskii_GEM), a genome-scale metabolic model of an organism that the file does not name. It holds 34 reactions and 12 genes.

1. L-serine deaminase (r_0689), EC 4.3.1.17, 4.3.1.19
   L-serine → ammonium + pyruvate  (cytoplasm)
   Genes: A0A0A8L363_9SACH or A0A0A8L7R4_9SACH

2. L-threonine deaminase (r_0692), EC 4.3.1.17, 4.3.1.19
   L-threonine → 2-oxobutanoate + ammonium  (cytoplasm)
   Genes: A0A0A8L363_9SACH or A0A0A8L7R4_9SACH

3. 2-oxo-4-methyl-3-carboxypentanoate decarboxylation (No1) (r_0030No1)
   (2S)-2-isopropyl-3-oxosuccinate [mitochondrion] + H+ [mitochondrion] + 2.2474e-07 prot_A0A0A8L135 [cytoplasm] → 4-methyl-2-oxopentanoate [mitochondrion] + CO2 [mitochondrion]
   Genes: A0A0A8L135_9SACH

4. leucine transaminase (reversible) (No1) (r_0700_REVNo1)
   4-methyl-2-oxopentanoate [mitochondrion] + L-glutamate [mitochondrion] + 2.584e-07 prot_A0A0A8L135 [cytoplasm] → 2-oxoglutarate [mitochondrion] + L-leucine [mitochondrion]
   Genes: A0A0A8L135_9SACH

5. isoleucine transaminase (No1) (r_0664No1)
   2-oxoglutarate [mitochondrion] + L-isoleucine [mitochondrion] + 2.584e-07 prot_A0A0A8L135 [cytoplasm] → (S)-3-methyl-2-oxopentanoate [mitochondrion] + L-glutamate [mitochondrion]
   Genes: A0A0A8L135_9SACH

6. isoleucine transaminase (reversible) (No1) (r_0664_REVNo1)
   (S)-3-methyl-2-oxopentanoate [mitochondrion] + L-glutamate [mitochondrion] + 2.584e-07 prot_A0A0A8L135 [cytoplasm] → 2-oxoglutarate [mitochondrion] + L-isoleucine [mitochondrion]
   Genes: A0A0A8L135_9SACH

7. leucine transaminase (No1) (r_0700No1)
   2-oxoglutarate [mitochondrion] + L-leucine [mitochondrion] + 3.0933e-07 prot_A0A0A8L135 [cytoplasm] → 4-methyl-2-oxopentanoate [mitochondrion] + L-glutamate [mitochondrion]
   Genes: A0A0A8L135_9SACH

8. valine transaminase, mitochondiral (reversible) (No1) (r_1088_REVNo1)
   3-methyl-2-oxobutanoate [mitochondrion] + L-glutamate [mitochondrion] + 2.584e-07 prot_A0A0A8L135 [cytoplasm] → 2-oxoglutarate [mitochondrion] + L-valine [mitochondrion]
   Genes: A0A0A8L135_9SACH

9. valine transaminase, mitochondiral (No1) (r_1088No1)
   2-oxoglutarate [mitochondrion] + L-valine [mitochondrion] + 2.2474e-07 prot_A0A0A8L135 [cytoplasm] → 3-methyl-2-oxobutanoate [mitochondrion] + L-glutamate [mitochondrion]
   Genes: A0A0A8L135_9SACH

10. 2-isopropylmalate synthase (r_0025), EC 2.3.3.13
   3-methyl-2-oxobutanoate + acetyl-CoA + H2O → 2-isopropylmalate + CoA + H+  (mitochondrion)
   Genes: A0A0A8L4C2_9SACH or A0A0A8LBX6_9SACH

11. acetolactate synthase (arm) (arm_r_0097)
   H+ + 2 pyruvate → pmet_r_0097  (mitochondrion)
   Genes: (A0A0A8LCQ0_9SACH and A0A0A8LA23_9SACH) or A0A0A8LA23_9SACH

12. acetolactate synthase (No1) (r_0097No1)
   3.4507e-05 prot_A0A0A8LA23 [cytoplasm] + 3.4507e-05 prot_A0A0A8LCQ0 [cytoplasm] + pmet_r_0097 [mitochondrion] → 2-acetyllactic acid [mitochondrion] + CO2 [mitochondrion]
   Genes: A0A0A8LCQ0_9SACH and A0A0A8LA23_9SACH

13. acetohydroxy acid isomeroreductase (No1) (r_0096No1)
   2-acetyllactic acid [mitochondrion] + H+ [mitochondrion] + NADPH [mitochondrion] + 0.00039683 prot_A0A0A8L6H1 [cytoplasm] → (R)-2,3-dihydroxy-3-methylbutanoate [mitochondrion] + NADP(+) [mitochondrion]
   Genes: A0A0A8L6H1_9SACH

14. dihydroxy-acid dehydratase (2,3-dihydroxy-3-methylbutanoate) (r_0352), EC 4.2.1.9
   (R)-2,3-dihydroxy-3-methylbutanoate → 3-methyl-2-oxobutanoate + H2O  (mitochondrion)
   Genes: A0A0A8LBT7_9SACH

15. acetolactate synthase (No2) (r_0097No2)
   3.4507e-05 prot_A0A0A8LA23 [cytoplasm] + pmet_r_0097 [mitochondrion] → 2-acetyllactic acid [mitochondrion] + CO2 [mitochondrion]
   Genes: A0A0A8LA23_9SACH

16. L-threonine deaminase (No1) (r_0693No1)
   L-threonine [mitochondrion] + 9.6787e-07 prot_A0A0A8LA40 [cytoplasm] → 2-oxobutanoate [mitochondrion] + ammonium [mitochondrion]
   Genes: A0A0A8LA40_9SACH

17. 2-aceto-2-hydroxybutanoate synthase (arm) (arm_r_0016)
   2-oxobutanoate + H+ + pyruvate → pmet_r_0016  (mitochondrion)
   Genes: (A0A0A8LCQ0_9SACH and A0A0A8LA23_9SACH) or A0A0A8LA23_9SACH

18. 2-aceto-2-hydroxybutanoate synthase (No1) (r_0016No1)
   pmet_r_0016 [mitochondrion] + 1.7253e-05 prot_A0A0A8LA23 [cytoplasm] + 1.7253e-05 prot_A0A0A8LCQ0 [cytoplasm] → (S)-2-acetyl-2-hydroxybutanoate [mitochondrion] + CO2 [mitochondrion]
   Genes: A0A0A8LCQ0_9SACH and A0A0A8LA23_9SACH

19. ketol-acid reductoisomerase (2-aceto-2-hydroxybutanoate) (No1) (r_0669No1)
   (S)-2-acetyl-2-hydroxybutanoate [mitochondrion] + H+ [mitochondrion] + NADPH [mitochondrion] + 0.00039683 prot_A0A0A8L6H1 [cytoplasm] → (2R,3R)-2,3-dihydroxy-3-methylpentanoate [mitochondrion] + NADP(+) [mitochondrion]
   Genes: A0A0A8L6H1_9SACH

20. dihydroxy-acid dehydratase (2,3-dihydroxy-3-methylpentanoate) (r_0353), EC 4.2.1.9
   (2R,3R)-2,3-dihydroxy-3-methylpentanoate → (S)-3-methyl-2-oxopentanoate + H2O  (mitochondrion)
   Genes: A0A0A8LBT7_9SACH

21. 2-aceto-2-hydroxybutanoate synthase (No2) (r_0016No2)
   pmet_r_0016 [mitochondrion] + 1.7253e-05 prot_A0A0A8LA23 [cytoplasm] → (S)-2-acetyl-2-hydroxybutanoate [mitochondrion] + CO2 [mitochondrion]
   Genes: A0A0A8LA23_9SACH

22. 2-isopropylmalate synthase (r_0024), EC 2.3.3.13
   3-methyl-2-oxobutanoate + acetyl-CoA + H2O → 2-isopropylmalate + CoA + H+  (cytoplasm)
   Genes: A0A0A8L4C2_9SACH or A0A0A8LBX6_9SACH

23. 2-isopropylmalate hydratase (reversible) (No1) (r_0023_REVNo1)
   2-isopropylmalate + 2.9965e-05 prot_A0A0A8LCX8 → 2-isopropylmaleic acid + H2O  (cytoplasm)
   Genes: A0A0A8LCX8_9SACH

24. 2-isopropylmalate hydratase (No1) (r_0023No1)
   2-isopropylmaleic acid + H2O + 2.9965e-05 prot_A0A0A8LCX8 → 2-isopropylmalate  (cytoplasm)
   Genes: A0A0A8LCX8_9SACH

25. 3-isopropylmalate dehydratase (reversible) (No1) (r_0060_REVNo1)
   2-isopropylmaleic acid + H2O + 2.9965e-05 prot_A0A0A8LCX8 → (2R,3S)-3-isopropylmalate  (cytoplasm)
   Genes: A0A0A8LCX8_9SACH

26. 3-isopropylmalate dehydratase (No1) (r_0060No1)
   (2R,3S)-3-isopropylmalate + 2.9965e-05 prot_A0A0A8LCX8 → 2-isopropylmaleic acid + H2O  (cytoplasm)
   Genes: A0A0A8LCX8_9SACH

27. 3-isopropylmalate dehydrogenase (No1) (r_0061No1)
   (2R,3S)-3-isopropylmalate + NAD + 3.0694e-05 prot_A0A0A8L216 → (2S)-2-isopropyl-3-oxosuccinate + H+ + NADH  (cytoplasm)
   Genes: A0A0A8L216_9SACH

28. 2-oxo-4-methyl-3-carboxypentanoate decarboxylation (No1) (r_0029No1)
   (2S)-2-isopropyl-3-oxosuccinate + H+ + 2.2474e-07 prot_A0A0A8L135 → 4-methyl-2-oxopentanoate + CO2  (cytoplasm)
   Genes: A0A0A8L135_9SACH

29. leucine transaminase (reversible) (No1) (r_0699_REVNo1)
   4-methyl-2-oxopentanoate + L-glutamate + 2.584e-07 prot_A0A0A8L135 → 2-oxoglutarate + L-leucine  (cytoplasm)
   Genes: A0A0A8L135_9SACH

30. isoleucine transaminase (No1) (r_0663No1)
   2-oxoglutarate + L-isoleucine + 2.584e-07 prot_A0A0A8L135 → (S)-3-methyl-2-oxopentanoate + L-glutamate  (cytoplasm)
   Genes: A0A0A8L135_9SACH

31. isoleucine transaminase (reversible) (No1) (r_0663_REVNo1)
   (S)-3-methyl-2-oxopentanoate + L-glutamate + 2.584e-07 prot_A0A0A8L135 → 2-oxoglutarate + L-isoleucine  (cytoplasm)
   Genes: A0A0A8L135_9SACH

32. leucine transaminase (No1) (r_0699No1)
   2-oxoglutarate + L-leucine + 3.0933e-07 prot_A0A0A8L135 → 4-methyl-2-oxopentanoate + L-glutamate  (cytoplasm)
   Genes: A0A0A8L135_9SACH

33. valine transaminase (reversible) (No1) (r_1087_REVNo1)
   3-methyl-2-oxobutanoate + L-glutamate + 2.584e-07 prot_A0A0A8L135 → 2-oxoglutarate + L-valine  (cytoplasm)
   Genes: A0A0A8L135_9SACH

34. valine transaminase (No1) (r_1087No1)
   2-oxoglutarate + L-valine + 2.2474e-07 prot_A0A0A8L135 → 3-methyl-2-oxobutanoate + L-glutamate  (cytoplasm)
   Genes: A0A0A8L135_9SACH

Genes: A0A0A8L4C2_9SACH, A0A0A8LBX6_9SACH, A0A0A8LBT7_9SACH, A0A0A8L363_9SACH, A0A0A8L7R4_9SACH, A0A0A8LCQ0_9SACH, A0A0A8LA23_9SACH, A0A0A8LCX8_9SACH, A0A0A8L135_9SACH, A0A0A8L216_9SACH, A0A0A8L6H1_9SACH, A0A0A8LA40_9SACH